AGORA2 Escherichia coli LT 68: Pyrimidine synthesis
Organism: Escherichia coli LT 68
23 reactions and 18 genes.

- 2 ATP + L-glutamine + H2O + Bicarbonate => 2 ADP + Carbamoyl phosphate + L-glutamate + 2 H+ + phosphate in the cytosol. Carbamoyl-Phosphate Synthase (Glutamine-Hydrolysing) (EC 6.3.5.5), encoded by 670890.3.3944_4.peg or 670890.3.3945_1.peg. Rhea 18636; KEGG R00575; MetaNetX MNXR96485.
- L-aspartate + Carbamoyl phosphate => N-Carbamoyl-L-aspartate + H+ + phosphate in the cytosol. aspartate carbamoyltransferase (EC 2.1.3.2), encoded by 670890.3.3753_5.peg. Rhea 20016; KEGG R01397; MetaNetX MNXR96080.
- (S)-dihydroorotate + H2O <=> N-Carbamoyl-L-aspartate + H+ in the cytosol. Dihydroorotase (EC 3.5.2.3), encoded by 670890.3.358_6.peg. Rhea 24299; KEGG R01993; MetaNetX MNXR97428.
- ATP + L-glutamine + H2O + UTP => ADP + CTP + L-glutamate + 2 H+ + phosphate in the cytosol. CTP Synthase (Glutamine) (EC 6.3.4.2), encoded by 670890.3.2219_19.peg. Rhea 26429; KEGG R00573; MetaNetX MNXR96945.
- (S)-dihydroorotate + Ubiquinone-8 => Orotate + Ubiquinol-8 in the cytosol. dihydoorotic acid dehydrogenase (quinone8) (EC 1.3.5.2), encoded by 670890.3.498_7.peg or 670890.3.499_7.peg. MetaNetX MNXR68704.
- Orotate + 5-Phospho-alpha-D-ribose 1-diphosphate => Orotidine 5-phosphate + Diphosphate in the cytosol. Orotidine-5-phosphate pyrophosphate phosphoribosyltransferase (EC 2.4.2.10), encoded by 670890.3.1468_13.peg. MetaNetX MNXR69599.
- H+ + Orotidine 5-phosphate => CO2 + UMP in the cytosol. Orotidine-5-Phosphate Decarboxylase (EC 4.1.1.23), encoded by 670890.3.2882_14.peg. Rhea 11599; KEGG R00965; MetaNetX MNXR102190.
- (S)-dihydroorotate + Menaquinone 8 => Menaquinol 8 + Orotate in the cytosol. dihydroorotic acid (menaquinone-8) (EC 1.3.5.2), encoded by 670890.3.498_7.peg or 670890.3.499_7.peg. MetaNetX MNXR26702.
- ATP + Uridine => ADP + H+ + UMP in the cytosol. Uridine Kinase (ATP:Uridine) (EC 2.7.1.213, 2.7.1.48), encoded by ECLT68_2829. KEGG R00964; MetaNetX MNXR105162.
- Cytidine + dCTP => CMP + dCDP + H+ in the cytosol. cytidine kinase (dCTP:Cytidine) (EC 2.7.1.48), encoded by ECLT68_2829. MetaNetX MNXR73903.
- Cytidine + dUTP => CMP + dUDP + H+ in the cytosol. cytidine kinase (dUTP:Cytidine) (EC 2.7.1.48), encoded by ECLT68_2829. MetaNetX MNXR73904.
- Cytidine + dATP => CMP + dADP + H+ in the cytosol. cytidine kinase (dATP:Cytidine) (EC 2.7.1.48), encoded by ECLT68_2829. MetaNetX MNXR59265.
- Cytidine + dGTP => CMP + dGDP + H+ in the cytosol. cytidine kinase (dGTP:Cytidine) (EC 2.7.1.48), encoded by ECLT68_2829. MetaNetX MNXR73843.
- Cytidine + dTTP => CMP + dTDP + H+ in the cytosol. cytidine kinase (dTTP:Cytidine) (EC 2.7.1.48), encoded by ECLT68_2829. MetaNetX MNXR73844.
- GTP + Uridine => GDP + H+ + UMP in the cytosol. uridine kinase (GTP:Uridine) (EC 2.7.1.48), encoded by ECLT68_2829. KEGG R00968; MetaNetX MNXR105163.
- ITP(3-) + Uridine => H+ + IDP(3-) + UMP in the cytosol. uridine kinase (ITP:Uridine) (EC 2.7.1.48), encoded by ECLT68_2829. KEGG R00970; MetaNetX MNXR105164.
- Uridine + UTP => H+ + UDP + UMP in the cytosol. uridine kinase (UTP:Uridine) (EC 2.7.1.48), encoded by ECLT68_2829. MetaNetX MNXR73712.
- dCTP + Uridine => dCDP + H+ + UMP in the cytosol. uridine kinase (dCTP:Uridine) (EC 2.7.1.48), encoded by ECLT68_2829. MetaNetX MNXR73895.
- dUTP + Uridine => dUDP + H+ + UMP in the cytosol. uridine kinase (dUTP:Uridine) (EC 2.7.1.48), encoded by ECLT68_2829. MetaNetX MNXR73896.
- dATP + Uridine => dADP + H+ + UMP in the cytosol. uridine kinase (dATP:Uridine) (EC 2.7.1.48), encoded by ECLT68_2829. MetaNetX MNXR59266.
- dGTP + Uridine => dGDP + H+ + UMP in the cytosol. uridine kinase (dGTP:Uridine) (EC 2.7.1.48), encoded by ECLT68_2829. MetaNetX MNXR73814.
- dTTP + Uridine => dTDP + H+ + UMP in the cytosol. uridine kinase (dTTP:Uridine) (EC 2.7.1.48), encoded by ECLT68_2829. MetaNetX MNXR73845.
- alpha-D-Ribose 5-phosphate + uracil <=> H2O + Pseudouridine 5-phosphate in the cytosol. yUMP synthetase (EC 4.2.1.70), encoded by (ECLT68_3642 and ECLT68_1891) or (ECLT68_2496 and ECLT68_3026 and ECLT68_4152 and ECLT68_3476 and ECLT68_0071 and ECLT68_3140). MetaNetX MNXR70083.